Cysteine and methionine metabolism in Lacticaseibacillus casei str. Zhang
Subsystem of Lactobacillus casei str. Zhang (Tjmoutinho/Lactobacillus), a genome-scale metabolic model of Lacticaseibacillus casei str. Zhang. It holds 10 reactions and 12 genes.
The model file names no subsystems; reactions are grouped by the subsystem or pathway that their identifiers have in BiGG, VMH, KEGG or MetaCyc, so a group may be only a fragment of its pathway.

1. Methylthioadenosine methylthioribohydrolase (rxn01021_c), EC 3.2.2.16, 3.2.2.9
   H2O + 5-Methylthioadenosine <=> Adenine + 5-Methylthio-D-ribose  (cytosol)
   Genes: 498216_._13_._peg_._1231 and 498216_._13_._peg_._1231

2. S-Adenosyl-L-homocysteine homocysteinylribohydrolase (rxn00143_c), EC 3.2.2.9
   H2O + S-Adenosyl-homocysteine <=> Adenine + S-Ribosylhomocysteine  (cytosol)
   Genes: 498216_._13_._peg_._1231 and 498216_._13_._peg_._1231

3. 3-Mercaptolactate:NAD+ oxidoreductase (rxn02228_c), EC 1.1.1.27
   NAD + 3-Mercaptolactate <=> NADH + H+ + Mercaptopyruvate  (cytosol)
   Genes: 498216_._13_._peg_._1254 or 498216_._13_._peg_._2429 or 498216_._13_._peg_._2487 or 498216_._13_._peg_._546

4. S-Adenosyl-L-homocysteine hydrolase (rxn00141_c), EC 3.3.1.1
   H2O + S-Adenosyl-homocysteine <=> Homocysteine + Adenosine  (cytosol)
   Genes: 498216_._13_._peg_._2672

5. 5-Methyltetrahydropteroyltri-L-glutamate:L-homocysteine S-methyltransferase (rxn03052_c), EC 2.1.1.14
   Homocysteine + 5-Methyltetrahydropteroyltri-L-glutamate <=> L-Methionine + Tetrahydropteroyltri-L-glutamate  (cytosol)
   Genes: 498216_._13_._peg_._528

6. ATP:L-methionine S-adenosyltransferase (rxn00126_c), EC 2.5.1.6
   H2O + ATP + L-Methionine => Phosphate + PPi + S-Adenosyl-L-methionine + H+  (cytosol)
   Genes: 498216_._13_._peg_._775

7. 5-Methyltetrahydrofolate:L-homocysteine S-methyltransferase (rxn00693_c), EC 2.1.1.13
   Homocysteine + 5-Methyltetrahydrofolate => L-Methionine + Tetrahydrofolate  (cytosol)

8. Succinyl-CoA:L-homoserine O-succinyltransferase (rxn01304_c), EC 2.3.1.46
   Succinyl-CoA + L-Homoserine => CoA + O-Succinyl-L-homoserine  (cytosol)
   Genes: 498216_._13_._peg_._502

9. O3-acetyl-L-serine:hydrogen-sulfide 2-amino-2-carboxyethyltransferase (rxn00649_c), EC 2.5.1.47, 2.5.1.65
   H2S + O-Acetyl-L-serine => Acetate + L-Cysteine  (cytosol)
   Genes: 498216_._13_._peg_._503

10. L-Cysteine hydrogen-sulfide-lyase (deaminating; pyruvate-forming) (rxn00566_c), EC 4.1.99.1, 4.4.1.1, 4.4.1.28
   H2O + L-Cysteine => NH3 + Pyruvate + H+ + H2S  (cytosol)
   Genes: 498216_._13_._peg_._505 or 498216_._13_._peg_._790